Porphyrin metabolism - Alteromonas sp. 76-1
KEGG pathway alte00860
Organism: Alteromonas sp. 76-1 (Prokaryotes > Bacteria > other Gammaproteobacteria > Alteromonas)
Derived from the reference map by orthology, which does not show that the pathway is active here.
Only part of this genome's gene assignments is listed here.
Class: Metabolism > Metabolism of cofactors and vitamins

[Reactions]
  Uroporphyrinogen III => Precorrin 2. 2 S-Adenosyl-L-methionine + Uroporphyrinogen III <=> 2 S-Adenosyl-L-homocysteine + Precorrin 2 (R03194, EC 2.1.1.107). Catalysed by uroporphyrin-III C-methyltransferase: ALT761_00641.
  Adenosyl cobyrinate hexaamide => Adenosyl cobinamide. ATP + Adenosyl cobyrinate hexaamide + (R)-1-Aminopropan-2-ol <=> ADP + Orthophosphate + Adenosyl cobinamide (R07302, EC 6.3.1.10). Catalysed by adenosylcobinamide-phosphate synthase: ALT761_03274.
  Adenosyl cobyrinate hexaamide => Adenosyl cobinamide phosphate. Adenosyl cobyrinate hexaamide + D-1-Aminopropan-2-ol O-phosphate + ATP <=> Adenosyl cobinamide phosphate + ADP + Orthophosphate (R06529, EC 6.3.1.10). Catalysed by adenosylcobinamide-phosphate synthase: ALT761_03274.
  Heme => Heme O. Heme + H2O + trans,trans-Farnesyl diphosphate <=> Heme O + Diphosphate (R07411, EC 2.5.1.141). Catalysed by heme o synthase: ALT761_04024.
